One subsystem of Gut microbiome atlas model msp_0008, a genome-scale metabolic model of Bacteroides intestinalis (metagenomic species pangenome msp_0008): 25 reactions.
The model file names no subsystems; reactions are grouped by the subsystem or pathway that their identifiers have in BiGG, VMH, KEGG or MetaCyc, so a group may be only a fragment of its pathway.

- H2O + Glycerophosphocholine -> Glycerol-3-phosphate + Choline in the cytosol. sn-Glycero-3-phosphocholine glycerophosphohydrolase (EC 3.1.4.2, 3.1.4.46), no gene assigned.
- FAD + Glycerol-3-phosphate <-> Glycerone-phosphate + FADH2 in the cytosol. sn-Glycerol-3-phosphate:(acceptor) 2-oxidoreductase (EC 1.1.99.5), no gene assigned.
- NADH + H+ + Glycerone-phosphate -> NAD + Glycerol-3-phosphate in the cytosol. sn-Glycerol-3-phosphate:NAD+ 2-oxidoreductase (EC 1.1.1.8, 1.1.1.94, 1.1.1.261), no gene assigned.
- CTP + Glycerol-3-phosphate <-> PPi + CDPglycerol in the cytosol. CTP:sn-glycerol-3-phosphate cytidylyltransferase (EC 2.7.7.39), no gene assigned.
- H2O + CDPglycerol -> CMP + Glycerol-3-phosphate in the cytosol. CDPglycerol phosphoglycerohydrolase (EC 3.6.1.16), no gene assigned.
- Glycerol-3-phosphate + CDP-diacylglycerol -> CMP + Phosphatidylglycerophosphate in the cytosol. CDPdiacylglycerol:sn-glycerol-3-phosphate 3-phosphatidyltransferase (EC 2.7.8.5), no gene assigned.
- H2O + Phosphatidylglycerophosphate -> Phosphate + H+ + Phosphatidylglycerol in the cytosol. Phosphatidylglycerophosphate phosphohydrolase (EC 3.1.3.27), no gene assigned.
- H2O + Phosphatidylglycerol -> Glycerol-3-phosphate + 1,2-Diacyl-sn-glycerol in the cytosol. Phosphatidylglycerol cholinephosphohydrolase (EC 3.1.4.3), no gene assigned.
- CDP-diacylglycerol + Phosphatidylglycerol -> CMP + Cardiolipin in the cytosol. rxn06081 (EC 2.7.8.-), no gene assigned.
- 2 Phosphatidylglycerol <-> Glycerol + Cardiolipin in the cytosol. cardiolipin synthase (EC 2.7.8.-), no gene assigned.
- NADPH + H+ + Glycerone-phosphate -> NADP + Glycerol-3-phosphate in the cytosol. sn-Glycerol-3-phosphate:NADP+ 2-oxidoreductase (EC 1.1.1.261, 1.1.1.94), no gene assigned.
- H2O + Glycerophosphoethanolamine -> Glycerol-3-phosphate + Aminoethanol in the cytosol. sn-Glycero-3-phosphoethanolamine glycerophosphohydrolase (EC 3.1.4.2, 3.1.4.46), no gene assigned.
- ATP + Aminoethanol -> ADP + Phosphoethanolamine in the cytosol. ATP:ethanolamine O-phosphotransferase (EC 2.7.1.82), no gene assigned.
- S-Adenosyl-L-methionine + Phosphoethanolamine -> S-Adenosyl-homocysteine + H+ + N-Methylethanolamine phosphate in the cytosol. S-Adenosyl-L-methionine:ethanolamine-phosphate N-methyltransferase (EC 2.1.1.103), no gene assigned.
- S-Adenosyl-homocysteine + H+ + Phosphocholine -> S-Adenosyl-L-methionine + Phosphodimethylethanolamine in the cytosol. S-Adenosyl-L-methionine:phosphodimethylethanolamine (EC 2.1.1.103), no gene assigned.
- S-Adenosyl-L-methionine + N-Methylethanolamine phosphate -> S-Adenosyl-homocysteine + H+ + Phosphodimethylethanolamine in the cytosol. S-Adenosyl-L-methionine:methylethanolamine phosphate (EC 2.1.1.103), no gene assigned.
- S-Adenosyl-homocysteine + H+ + Lecithin -> S-Adenosyl-L-methionine + Phosphatidyl-N-dimethylethanolamine in the cytosol. S-Adenosyl-L-methionine:phosphatidyl-N-methylethanolamine (EC 2.1.1.71), no gene assigned.
- S-Adenosyl-L-methionine + Phosphatidylethanolamine -> S-Adenosyl-homocysteine + H+ + Phosphatidyl-N-methylethanolamine in the cytosol. S-Adenosyl-L-methionine:phosphatidylethanolamine N-methyltransferase (EC 2.1.1.17), no gene assigned.
- S-Adenosyl-L-methionine + Phosphatidyl-N-methylethanolamine <-> S-Adenosyl-homocysteine + Phosphatidyl-N-dimethylethanolamine in the cytosol. S-Adenosyl-L-methionine:phosphatidyl-N-methylethanolamine (EC 2.1.1.71), no gene assigned.
- H2O + Lecithin -> Phosphocholine + 1,2-Diacyl-sn-glycerol in the cytosol. Phosphatidylcholine cholinephosphohydrolase (EC 3.1.4.3), no gene assigned.
- CTP + Phosphocholine <-> PPi + CDPcholine in the cytosol. CTP:choline-phosphate cytidylyltransferase (EC 2.7.7.15), no gene assigned.
- CTP + 1,2-diacyl-sn-glycerol 3-phosphate <-> PPi + CDP-diacylglycerol in the cytosol. CTP:phosphatidate cytidyltransferase (EC 2.7.7.41), no gene assigned.
- H+ + ps_BS -> CO2 + Phosphatidylethanolamine in the cytosol. Phsophatidyl-L-serine carboxy-lyase (EC 4.1.1.65), no gene assigned.
- H2O + H+ + Phosphatidylethanolamine -> Phosphoethanolamine + 1,2-Diacyl-sn-glycerol in the cytosol. Phosphatidylethanolamine cholinephosphohydrolase (EC 3.1.4.3), no gene assigned.
- NADPH + H+ + Acylglycerone phosphate -> NADP + 1-Acyl-sn-glycerol 3-phosphate in the cytosol. rxn06233 (EC 1.1.1.101), no gene assigned.

Subsystem: Glycerophospholipid metabolism